Folate biosynthesis - Pectobacterium atrosepticum SCRI1043
KEGG pathway eca00790
Organism: Pectobacterium atrosepticum SCRI1043 (Prokaryotes > Bacteria > Enterobacteria > Pectobacterium)
Derived from the reference map by orthology, which does not show that the pathway is active here.
Class: Metabolism > Metabolism of cofactors and vitamins

[Tetrahydrofolate biosynthesis, GTP => THF (module M00126, complete in this genome)]
(1) GTP => Formamidopyrimidine nucleoside triphosphate. GTP + H2O <=> Formamidopyrimidine nucleoside triphosphate (R00428, EC 3.5.4.16). Catalysed by GTP cyclohydrolase IA: folE (ECA2711).
(2) Formamidopyrimidine nucleoside triphosphate => 2,5-Diaminopyrimidine nucleoside triphosphate. Formamidopyrimidine nucleoside triphosphate + H2O <=> 2,5-Diaminopyrimidine nucleoside triphosphate + Formate (R05046, EC 3.5.4.16). Catalysed by GTP cyclohydrolase IA: folE.
(3) 2,5-Diaminopyrimidine nucleoside triphosphate <=> 2,5-Diamino-6-(5'-triphosphoryl-3',4'-trihydroxy-2'-oxopentyl)-amino-4-oxopyrimidine (R05048, EC 3.5.4.16). Catalysed by GTP cyclohydrolase IA: folE.
(4) 2,5-Diamino-6-(5'-triphosphoryl-3',4'-trihydroxy-2'-oxopentyl)-amino-4-oxopyrimidine => 7,8-Dihydroneopterin 3'-triphosphate. 7,8-Dihydroneopterin 3'-triphosphate + H2O <=> 2,5-Diamino-6-(5'-triphosphoryl-3',4'-trihydroxy-2'-oxopentyl)-amino-4-oxopyrimidine (R04639, EC 3.5.4.16). Catalysed by GTP cyclohydrolase IA: folE.
(5) 7,8-Dihydroneopterin 3'-triphosphate => Dihydroneopterin phosphate. 7,8-Dihydroneopterin 3'-triphosphate + H2O <=> Dihydroneopterin phosphate + Diphosphate (R04638, EC 3.6.1.67). Catalysed by dihydroneopterin triphosphate diphosphatase: nudB (ECA2495).
(6) Dihydroneopterin phosphate => 7,8-Dihydroneopterin. Reaction R04621. No gene is listed for this step.
* Alternative to steps 5-6: 7,8-Dihydroneopterin 3'-triphosphate => 7,8-Dihydroneopterin. 7,8-Dihydroneopterin 3'-triphosphate + 3 H2O <=> 7,8-Dihydroneopterin + 3 Orthophosphate (R04620, EC 3.1.3.1). Catalysed by alkaline phosphatase: ECA4130.
(7) 7,8-Dihydroneopterin => 6-(Hydroxymethyl)-7,8-dihydropterin. 7,8-Dihydroneopterin <=> Glycolaldehyde + 6-(Hydroxymethyl)-7,8-dihydropterin (R03504, EC 4.1.2.25). Catalysed by 7,8-dihydroneopterin aldolase/epimerase/oxygenase: folB (ECA3590).
(8) 6-(Hydroxymethyl)-7,8-dihydropterin => 6-Hydroxymethyl-7,8-dihydropterin diphosphate. ATP + 6-(Hydroxymethyl)-7,8-dihydropterin <=> AMP + 6-Hydroxymethyl-7,8-dihydropterin diphosphate (R03503, EC 2.7.6.3). Catalysed by 2-amino-4-hydroxy-6-hydroxymethyldihydropteridine diphosphokinase: folK (ECA3320).
(9) From the product of step 7: 6-(Hydroxymethyl)-7,8-dihydropterin => Dihydropteroate. 6-(Hydroxymethyl)-7,8-dihydropterin + 4-Aminobenzoate <=> Dihydropteroate + H2O (R03066, EC 2.5.1.15). Catalysed by dihydropteroate synthase: dhpS (ECA0699).
(10) From the product of step 8: 6-Hydroxymethyl-7,8-dihydropterin diphosphate => Dihydropteroate. 6-Hydroxymethyl-7,8-dihydropterin diphosphate + 4-Aminobenzoate <=> Diphosphate + Dihydropteroate (R03067, EC 2.5.1.15). Catalysed by dihydropteroate synthase: dhpS.
(11) Dihydropteroate => Dihydrofolate. ATP + Dihydropteroate + L-Glutamate <=> ADP + Orthophosphate + Dihydrofolate (R02237, EC 6.3.2.12, 6.3.2.17). Catalysed by dihydrofolate synthase / folylpolyglutamate synthase: folC (ECA3055).
(12) Dihydrofolate <=> Tetrahydrofolate. Tetrahydrofolate + NAD+ <=> Dihydrofolate + NADH + H+ (R00936, EC 1.5.1.3). Catalysed by dihydrofolate reductase: folA (ECA3864); dihydromonapterin reductase / dihydrofolate reductase: ECA2018. Alternatively: Tetrahydrofolate + NADP+ <=> Dihydrofolate + NADPH + H+ (R00939, EC 1.5.1.3). Catalysed by dihydrofolate reductase: folA; dihydromonapterin reductase / dihydrofolate reductase: ECA2018.

[PreQ1 biosynthesis, GTP => 7-Aminomethyl-7-deazaguanine (module M00988, complete in this genome)]
(1) GTP => Formamidopyrimidine nucleoside triphosphate. Reaction R00428 (folE), as in step 1 of module M00126.
(2) Formamidopyrimidine nucleoside triphosphate => 2,5-Diaminopyrimidine nucleoside triphosphate. Reaction R05046 (folE), as in step 2 of module M00126.
(3) 2,5-Diaminopyrimidine nucleoside triphosphate => 2,5-Diamino-6-(5'-triphosphoryl-3',4'-trihydroxy-2'-oxopentyl)-amino-4-oxopyrimidine. Reaction R05048 (folE), as in step 3 of module M00126.
(4) 2,5-Diamino-6-(5'-triphosphoryl-3',4'-trihydroxy-2'-oxopentyl)-amino-4-oxopyrimidine => 7,8-Dihydroneopterin 3'-triphosphate. Reaction R04639 (folE), as in step 4 of module M00126.
(5) 7,8-Dihydroneopterin 3'-triphosphate => 6-Carboxy-5,6,7,8-tetrahydropterin. 7,8-Dihydroneopterin 3'-triphosphate + H2O <=> 6-Carboxy-5,6,7,8-tetrahydropterin + Acetaldehyde + Triphosphate (R09959, EC 4.1.2.50). Catalysed by 6-pyruvoyltetrahydropterin/6-carboxytetrahydropterin synthase: ECA3553.
(6) 6-Carboxy-5,6,7,8-tetrahydropterin => 7-Carboxy-7-carbaguanine. 6-Carboxy-5,6,7,8-tetrahydropterin <=> 7-Carboxy-7-carbaguanine + Ammonia (R10002, EC 4.3.99.3). Catalysed by 7-carboxy-7-deazaguanine synthase: ECA3554.
(7) 7-Carboxy-7-carbaguanine => 7-Cyano-7-carbaguanine. 2 ATP + Ammonia + 7-Carboxy-7-carbaguanine <=> 2 AMP + 2 Diphosphate + 7-Cyano-7-carbaguanine (R09978, EC 6.3.4.20). Catalysed by 7-cyano-7-deazaguanine synthase: ECA1155.
(8) 7-Cyano-7-carbaguanine => 7-Aminomethyl-7-carbaguanine. 7-Aminomethyl-7-carbaguanine + 2 NADP+ <=> 7-Cyano-7-carbaguanine + 2 NADPH + 2 H+ (R07605, EC 1.7.1.13). Catalysed by 7-cyano-7-deazaguanine reductase: ECA1020.

[Molybdenum cofactor biosynthesis, GTP => molybdenum cofactor (module M00880, complete in this genome)]
(1) GTP => (8S)-3',8-Cyclo-7,8-dihydroguanosine 5'-triphosphate. GTP + S-Adenosyl-L-methionine + Reduced acceptor <=> (8S)-3',8-Cyclo-7,8-dihydroguanosine 5'-triphosphate + 5'-Deoxyadenosine + L-Methionine + Acceptor (R09394, EC 4.1.99.22). Catalysed by GTP 3',8-cyclase: moaA (ECA2817).
(2) (8S)-3',8-Cyclo-7,8-dihydroguanosine 5'-triphosphate => Precursor Z. (8S)-3',8-Cyclo-7,8-dihydroguanosine 5'-triphosphate + H2O <=> Precursor Z + Diphosphate (R11372, EC 4.6.1.17). Catalysed by cyclic pyranopterin monophosphate synthase: moaC (ECA2815).
(3) Precursor Z => Molybdopterin. Precursor Z + 2 Thiocarboxy-[sulfur-carrier protein] <=> Molybdopterin + 2 Sulfur-carrier protein (R09395, EC 2.8.1.12). Catalysed by molybdopterin synthase catalytic subunit: moaE (ECA2813).
(4) Molybdopterin => Adenylated molybdopterin. ATP + Molybdopterin <=> Diphosphate + Adenylated molybdopterin (R09726, EC 2.7.7.75). Catalysed by molybdopterin adenylyltransferase: moaB (ECA2816); molybdopterin adenylyltransferase: mog (ECA3885).
(5) Adenylated molybdopterin => Molybdoenzyme molybdenum cofactor. Adenylated molybdopterin + Molybdate <=> Molybdoenzyme molybdenum cofactor + AMP + H2O (R09735, EC 2.10.1.1). Catalysed by molybdopterin molybdotransferase: moeA (ECA2836).

[Further reactions]
* GTP => 2,5-Diamino-6-(5-phospho-D-ribosylamino)pyrimidin-4(3H)-one. GTP + 4 H2O <=> Formate + 2,5-Diamino-6-(5-phospho-D-ribosylamino)pyrimidin-4(3H)-one + 2 Orthophosphate (R00425, EC 3.5.4.25). Catalysed by GTP cyclohydrolase II: ribA (ECA1943).
* 7,8-Dihydroneopterin 3'-triphosphate => 6-Pyruvoyltetrahydropterin. 7,8-Dihydroneopterin 3'-triphosphate <=> 6-Pyruvoyltetrahydropterin + Triphosphate (R04286, EC 4.2.3.12). Catalysed by 6-pyruvoyltetrahydropterin/6-carboxytetrahydropterin synthase: ECA3553.
* 7,8-Dihydroneopterin 3'-triphosphate <=> 7,8-Dihydromonapterin 3'-triphosphate (R11082, EC 5.1.99.7). Catalysed by D-erythro-7,8-dihydroneopterin triphosphate epimerase: folX (ECA3045).
* 7,8-Dihydroneopterin => 7,8-Dihydroxanthopterin. 7,8-Dihydroneopterin + Oxygen <=> 7,8-Dihydroxanthopterin + Formate + Glycolaldehyde (R11037, EC 1.13.11.81). Catalysed by 7,8-dihydroneopterin aldolase/epimerase/oxygenase: folB.
* 7,8-Dihydroneopterin <=> 7,8-Dihydromonapterin (R11073, EC 5.1.99.8). Catalysed by 7,8-dihydroneopterin aldolase/epimerase/oxygenase: folB.
* 7,8-Dihydromonapterin => 5,6,7,8-Tetrahydromonapterin. 5,6,7,8-Tetrahydromonapterin + NADP+ <=> 7,8-Dihydromonapterin + NADPH + H+ (R11019, EC 1.5.1.50). Catalysed by dihydromonapterin reductase / dihydrofolate reductase: ECA2018.
* Dihydrofolate <=> Folate. Dihydrofolate + NAD+ <=> Folate + NADH + H+ (R02235, EC 1.5.1.3). Catalysed by dihydrofolate reductase: folA.
* Folate => Tetrahydrofolate. Tetrahydrofolate + 2 NAD+ <=> Folate + 2 NADH + 2 H+ (R00937, EC 1.5.1.3). Catalysed by dihydrofolate reductase: folA.
* Tetrahydrofolate <=> THF-L-glutamate. ATP + Tetrahydrofolate + L-Glutamate <=> ADP + Orthophosphate + THF-L-glutamate (R00942, EC 6.3.2.17). Catalysed by dihydrofolate synthase / folylpolyglutamate synthase: folC.
* Folate => Tetrahydrofolate. Tetrahydrofolate + 2 NADP+ <=> Folate + 2 NADPH + 2 H+ (R00940, EC 1.5.1.3). Catalysed by dihydrofolate reductase: folA.
* Dihydrofolate <=> Folate. Dihydrofolate + NADP+ <=> Folate + NADPH + H+ (R02236, EC 1.5.1.3). Catalysed by dihydrofolate reductase: folA.
* 7,8-Dihydrobiopterin => Tetrahydrobiopterin. Tetrahydrobiopterin + NADP+ <=> 7,8-Dihydrobiopterin + NADPH + H+ (R11765, EC 1.5.1.3). Catalysed by dihydrofolate reductase: folA.
* Molybdoenzyme molybdenum cofactor => Guanylyl molybdenum cofactor. Molybdoenzyme molybdenum cofactor + GTP <=> Guanylyl molybdenum cofactor + Diphosphate (R11581, EC 2.7.7.77). Catalysed by molybdenum cofactor guanylyltransferase: mobA (ECA0017).
* Chorismate => 4-Amino-4-deoxychorismate. Chorismate + L-Glutamine <=> 4-Amino-4-deoxychorismate + L-Glutamate (R01716, EC 2.6.1.85). Catalysed by para-aminobenzoate synthetase component II: ECA4066; para-aminobenzoate synthetase component I: pabB (ECA2378).
* 4-Amino-4-deoxychorismate => 4-Aminobenzoate. 4-Amino-4-deoxychorismate <=> 4-Aminobenzoate + Pyruvate (R05553, EC 4.1.3.38). Catalysed by 4-amino-4-deoxychorismate lyase: pabC (ECA1800).
* THF-polyglutamate <=> THF-polyglutamate. ATP + THF-polyglutamate(n) + L-Glutamate <=> ADP + Orthophosphate + THF-polyglutamate(n+1) (R04241, EC 6.3.2.17). Catalysed by dihydrofolate synthase / folylpolyglutamate synthase: folC.

[Modules complete in this genome]
* Tetrahydrofolate biosynthesis, GTP => THF (M00126)
* Molybdenum cofactor biosynthesis, GTP => molybdenum cofactor (M00880)
* PreQ1 biosynthesis, GTP => 7-Aminomethyl-7-deazaguanine (M00988)
